Path2Models BMID000000141312: Carbon fixation in photosynthetic organisms
Organism: Metallosphaera cuprina (strain Ar-4)
18 reactions and 24 genes.
The model assigns no subsystems; reactions are grouped by the KEGG pathway of their KEGG reaction, so a group may be only a fragment of its pathway. Arrows are two-way because the pipeline did not curate directions.

1. D-fructose-1,6-bisphosphate D-glyceraldehyde-3-phosphate-lyase (glycerone-phosphate-forming) (MNXR2184_i), EC 4.1.2.13
   D-fructofuranose 1,6-bisphosphate(4-) <=> D-glyceraldehyde 3-phosphate + glycerone phosphate  (intracellular)
   Genes: MCUP_RS08645 or fbp or MetaCyc_GHTI_1857_MONOMER
   KEGG R01068, R01070

2. D-glyceraldehyde-3-phosphate aldose-ketose-isomerase (MNXR5115_i), EC 5.3.1.1
   glycerone phosphate <=> D-glyceraldehyde 3-phosphate  (intracellular)
   Genes: tpiA or MetaCyc_GHTI_807_MONOMER
   KEGG R01015

3. D-glyceraldehyde-3-phosphate:NAD+ oxidoreductase (phosphorylating) (MNXR2549_i), EC 1.2.1.12, 1.2.1.13, 1.2.1.59
   H(+) + NADH(2-) + 3-phosphonato-D-glyceroyl phosphate(4-) <=> D-glyceraldehyde 3-phosphate + NAD(+) + phosphate  (intracellular)
   Genes: MCUP_RS02955 or MetaCyc_GHTI_596_MONOMER
   KEGG R01061

4. D-glyceraldehyde-3-phosphate:NADP+ oxidoreductase (phosphorylating) (MNXR2550_i), EC 1.2.1.13, 1.2.1.59
   H(+) + 3-phosphonato-D-glyceroyl phosphate(4-) + NADPH <=> NADP(+) + D-glyceraldehyde 3-phosphate + phosphate  (intracellular)
   Genes: MCUP_RS02955 or MetaCyc_GHTI_596_MONOMER
   KEGG R01063

5. Sedoheptulose-7-phosphate:D-glyceraldehyde-3-phosphate glycolaldehyde transferase (MNXR56324_i), EC 2.2.1.1
   sedoheptulose 7-phosphate(2-) + D-glyceraldehyde 3-phosphate <=> D-xylulose 5-phosphate(2-) + D-ribose 5-phosphate  (intracellular)
   Genes: MCUP_RS02075 or MCUP_RS02080 or MetaCyc_GHTI_416_MONOMER or MetaCyc_GHTI_417_MONOMER
   KEGG R01641

6. D-ribose-5-phosphate aldose-ketose-isomerase (MNXR55894_i), EC 5.3.1.20, 5.3.1.6
   D-ribulose 5-phosphate(2-) <=> D-ribose 5-phosphate  (intracellular)
   Genes: rpiA or MetaCyc_GHTI_2068_MONOMER
   KEGG R01056

7. D-Fructose 6-phosphate:D-glyceraldehyde-3-phosphate glycolaldehyde transferase (MNXR35646_i), EC 2.2.1.1
   D-xylulose 5-phosphate(2-) + D-erythrose 4-phosphate(2-) <=> D-glyceraldehyde 3-phosphate + beta-D-fructofuranose 6-phosphate(2-)  (intracellular)
   Genes: MCUP_RS02075 or MCUP_RS02080 or MetaCyc_GHTI_416_MONOMER or MetaCyc_GHTI_417_MONOMER
   KEGG R01067, R01830

8. D-Fructose-1,6-bisphosphate 1-phosphohydrolase (MNXR39683_i), EC 3.1.3.11
   H2O + D-fructofuranose 1,6-bisphosphate(4-) <=> beta-D-fructofuranose 6-phosphate(2-) + phosphate  (intracellular)
   Genes: fbp
   KEGG R00762, R04780

9. (S)-malate:NADP+ oxidoreductase (MNXR3468_i), EC 1.1.1.299, 1.1.1.82
   H(+) + oxaloacetate + NADPH <=> NADP(+) + (S)-malate  (intracellular)
   Genes: MCUP_RS07675 or MetaCyc_GHTI_32_MONOMER
   KEGG R00343

10. (S)-malate:NAD+ oxidoreductase (MNXR3464_i), EC 1.1.1.299, 1.1.1.37, 1.1.1.38
   H(+) + NADH(2-) + oxaloacetate <=> NAD(+) + (S)-malate  (intracellular)
   Genes: MCUP_RS07675 or MetaCyc_GHTI_1656_MONOMER
   KEGG R00342

11. (S)-malate:NAD+ oxidoreductase (decarboxylating) (MNXR3470_i), EC 1.1.1.38, 1.1.1.39, 1.1.1.40, 4.1.1.3
   NAD(+) + (S)-malate <=> NADH(2-) + CO(2) + pyruvate  (intracellular)
   Genes: MCUP_RS00165 or MetaCyc_GHTI_32_MONOMER
   KEGG R00214

12. phosphate:oxaloacetate carboxy-lyase (adding phosphate;phosphoenolpyruvate-forming) (MNXR4381_i), EC 4.1.1.31
   H(+) + oxaloacetate + phosphate <=> CO(2) + H2O + phosphoenolpyruvate  (intracellular)
   Genes: ppcA or MCUP_RS03765
   KEGG R00345

13. ATP:oxaloacetate carboxy-lyase (transphosphorylating;phosphoenolpyruvate-forming) (MNXR4383_i), EC 4.1.1.49
   CO(2) + ADP + phosphoenolpyruvate <=> ATP + oxaloacetate  (intracellular)
   Genes: MCUP_RS03765 or ppcA or MetaCyc_GHTI_1270_MONOMER
   KEGG R00341

14. L-Aspartate:2-oxoglutarate aminotransferase (MNXR32641_i), EC 2.6.1.1
   oxaloacetate + L-glutamate <=> 2-oxoglutarate + L-aspartate(1-)  (intracellular)
   Genes: MCUP_RS02780 or MetaCyc_GHTI_561_MONOMER
   KEGG R00355

15. L-Alanine:2-oxoglutarate aminotransferase (MNXR32635_i), EC 2.6.1.2
   pyruvate + L-glutamate <=> 2-oxoglutarate + L-alanine zwitterion  (intracellular)
   Genes: MCUP_RS02780
   KEGG R00258

16. (S)-Malate:NADP+ oxidoreductase(oxaloacetate-decarboxylating) (MNXR3471_i), EC 1.1.1.38, 1.1.1.39, 1.1.1.40, 4.1.1.3
   CO(2) + pyruvate + NADPH <=> NADP(+) + (S)-malate  (intracellular)
   Genes: MetaCyc_GHTI_32_MONOMER
   KEGG R00216

17. Sedoheptulose 1,7-bisphosphate D-glyceraldehyde-3-phosphate-lyase (MNXR2186_i), EC 4.1.2.-, 4.1.2.13
   D-erythrose 4-phosphate(2-) + glycerone phosphate <=> sedoheptulose 1,7-bisphosphate(4-)  (intracellular)
   Genes: MCUP_RS08645 or fbp
   KEGG R01829

18. ATP:3-phospho-D-glycerate 1-phosphotransferase (MNXR4189_i), EC 2.7.2.3
   3-phosphonato-D-glyceroyl phosphate(4-) + ADP <=> 3-phospho-D-glycerate + ATP  (intracellular)
   Genes: MCUP_RS02950 or MetaCyc_GHTI_595_MONOMER
   KEGG R01512